kegg_model (ArnaudBelcour/kegg2bipartitegraph): N-glycan biosynthesis, complex type
Organism: an organism or community that the file does not name
9 reactions and 12 genes.

1. R05984_c (R05984)
   (GlcNAc)3 (Man)5 (Asn)1 + 2 H2O -> (GlcNAc)3 (Man)3 (Asn)1 + 2 alpha-D-Mannose  (cytosol)
   Genes: K01231

2. R05985
   UDP-N-acetyl-D-glucosamine + (GlcNAc)3 (Man)3 (Asn)1 -> UDP + (GlcNAc)4 (Man)3 (Asn)1  (cytosol)
   Genes: K00736

3. R05987
   UDP-N-acetyl-D-glucosamine + (GlcNAc)4 (Man)3 (Asn)1 -> UDP + (GlcNAc)5 (Man)3 (Asn)1  (cytosol)
   Genes: K00738

4. R05991
   UDP-N-acetyl-D-glucosamine + (GlcNAc)5 (Man)3 (Asn)1 -> UDP + (GlcNAc)6 (Man)3 (Asn)1  (cytosol)
   Genes: K00744 or K09661

5. R05992
   UDP-N-acetyl-D-glucosamine + (GlcNAc)6 (Man)3 (Asn)1 -> UDP + (GlcNAc)7 (Man)3 (Asn)1  (cytosol)
   Genes: K13748

6. R05986
   UDP-N-acetyl-D-glucosamine + (GlcNAc)4 (Man)3 (Asn)1 -> UDP + (GlcNAc)5 (Man)3 (Asn)1  (cytosol)
   Genes: K00737

7. R05988
   GDP-L-fucose + (GlcNAc)4 (Man)3 (Asn)1 -> GDP + Core fucose  (cytosol)
   Genes: K00717

8. UDP-galactose:N-acetyl-beta-D-glucosaminylglycopeptide beta-1,4-galactosyltransferase (R05989)
   2 UDP-D-galactose + Core fucose -> 2 UDP + (Gal)2 (GlcNAc)4 (LFuc)1 (Man)3 (Asn)1  (cytosol)
   Genes: K07966 or K07967 or K07968

9. CMP-N-acetylneuraminate:beta-D-galactosyl 1,4-N-acetyl-beta-D-glucosamine alpha 2,6-N-acetylneuraminyltransferase (R05990)
   2 CMP-N-acetylneuraminate + (Gal)2 (GlcNAc)4 (LFuc)1 (Man)3 (Asn)1 -> 2 CMP + DS 3  (cytosol)
   Genes: K00778